Path2Models BMID000000141962: alpha-Linolenic acid metabolism
Organism: Rothia mucilaginosa (strain DY-18)
7 reactions and 3 genes.
The model assigns no subsystems; reactions are grouped by the KEGG pathway of their KEGG reaction, so a group may be only a fragment of its pathway. Arrows are two-way because the pipeline did not curate directions.

reaction | equation | compartment | EC | gene rule | PMID
R07890 | H(+) + NADH(2-) + OPC8-3-ketoacyl-CoA <=> OPC8-3-hydroxyacyl-CoA + NAD(+) | intracellular | 1.1.1.211, 1.1.1.35 | MetaCyc_GH63_1198_MONOMER | -
R07889 | H2O + OPC8-trans-2-enoyl-CoA <=> OPC8-3-hydroxyacyl-CoA | intracellular | 4.2.1.17, 4.2.1.74 | MetaCyc_GH63_869_MONOMER | -
R07894 | H(+) + NADH(2-) + OPC6-3-ketoacyl-CoA <=> OPC6-3-hydroxyacyl-CoA + NAD(+) | intracellular | 1.1.1.211, 1.1.1.35 | MetaCyc_GH63_1198_MONOMER | -
R07893 | H2O + OPC6-trans-2-enoyl-CoA <=> OPC6-3-hydroxyacyl-CoA | intracellular | 4.2.1.17, 4.2.1.74 | MetaCyc_GH63_869_MONOMER | -
R07898 | H(+) + NADH(2-) + OPC4-3-ketoacyl-CoA <=> OPC4-3-hydroxyacyl-CoA + NAD(+) | intracellular | 1.1.1.211, 1.1.1.35 | MetaCyc_GH63_1198_MONOMER | -
R07897 | H2O + OPC4-trans-2-enoyl-CoA <=> OPC4-3-hydroxyacyl-CoA | intracellular | 4.2.1.17, 4.2.1.74 | MetaCyc_GH63_869_MONOMER | -
R07902 | H2O + jasmonoyl-CoA <=> H(+) + CoA + (+)-7-iso-jasmonate | intracellular | 3.1.2.20, 3.2.1.- | MetaCyc_GH63_840_MONOMER | -